NAD Metabolism in an organism or community that the file does not name
Subsystem of 1252_or_mb1_mdr_rdr_dp_mb2_lib_bz_fix (JorgeAEP/JorgeEspejel_MasterThesis), a genome-scale metabolic model of an organism or community that the file does not name. It holds 3 reactions and 2 genes.
The model file names no subsystems; reactions are grouped by the subsystem or pathway that their identifiers have in BiGG, VMH, KEGG or MetaCyc, so a group may be only a fragment of its pathway.

- ATP + Deamino-NAD+ + L-Glutamine + H2O → AMP + L-Glutamate + H+ + NAD+ + Diphosphate in the cytosol. Nicotinate-mononucleotide adenylyltransferase (EC 6.3.5.1), encoded by JKJOLH_01835.
- H2O + NMN → Phosphate + N Ribosylnicotinamide in the cytosol. Nicotinamide ribonucleotide phosphohydrolase (EC 3.1.3.-, 3.1.3.5), encoded by JKJOLH_00762.
- H2O + Nicotinate D-ribonucleotide → Nicotinate D-ribonucleoside + Phosphate in the cytosol. 5'-nucleotidase (EC 3.1.3.-, 3.1.3.5), encoded by JKJOLH_00762.